# Arabinogalactan biosynthesis - Mycobacterium - Pseudomonas monteilii SB3101
KEGG pathway pmot00572
Organism: Pseudomonas monteilii SB3101 (Prokaryotes > Bacteria > other Gammaproteobacteria > Pseudomonas)
Derived from the reference map by orthology, which does not show that the pathway is active here.
Class: Metabolism > Glycan biosynthesis and metabolism

## Genes
  X970_12960: glycosyl transferase
